Pathway: Carbon metabolism - Azospirillum thiophilum
KEGG pathway ati01200
Organism: Azospirillum thiophilum (Prokaryotes > Bacteria > Alphaproteobacteria > Azospirillum)
Derived from the reference map by orthology, which does not show that the pathway is active here.
Class: Pathway map

Carbon metabolism is the most basic aspect of life. This map presents an overall view of central carbon metabolism, where the number of carbons is shown for each compound denoted by a circle, excluding a cofactor (CoA, CoM, THF, or THMPT) that is replaced by an asterisk. The map contains carbon utilization pathways of glycolysis (map00010), pentose phosphate pathway (map00030), and citrate cycle (map00020), and six known carbon fixation pathways (map00710 and map00720) as well as some pathways of methane metabolism (map00680). The six carbon fixation pathways are: (1) reductive pentose phosphate cycle (Calvin cycle) in plants and cyanobacteria that perform oxygenic photosynthesis, (2) reductive citrate cycle in photosynthetic green sulfur bacteria and some chemolithoautotrophs, (3) 3-hydroxypropionate bi-cycle in photosynthetic green nonsulfur bacteria, two variants of 4-hydroxybutyrate pathways in Crenarchaeota called (4) hydroxypropionate-hydroxybutyrate cycle and (5) dicarboxylate-hydroxybutyrate cycle, and (6) reductive acetyl-CoA pathway in methanogenic bacteria.

Reductive pentose phosphate cycle (Calvin cycle) (module M00165, complete in this genome)
1) CO2 + D-Ribulose 1,5-bisphosphate => 3-Phospho-D-glycerate. D-Ribulose 1,5-bisphosphate + CO2 + H2O <=> 2 3-Phospho-D-glycerate (R00024, EC 4.1.1.39). Catalysed by ribulose-bisphosphate carboxylase large chain: rbcL (AL072_16570); ribulose-bisphosphate carboxylase small chain: AL072_16575.
2) 3-Phospho-D-glycerate <=> 3-Phospho-D-glyceroyl phosphate. ATP + 3-Phospho-D-glycerate <=> ADP + 3-Phospho-D-glyceroyl phosphate (R01512, EC 2.7.2.3). Catalysed by phosphoglycerate kinase: pgk (AL072_02010).
3) 3-Phospho-D-glyceroyl phosphate <=> D-Glyceraldehyde 3-phosphate. D-Glyceraldehyde 3-phosphate + Orthophosphate + NAD+ <=> 3-Phospho-D-glyceroyl phosphate + NADH + H+ (R01061, EC 1.2.1.12). Catalysed by glyceraldehyde 3-phosphate dehydrogenase (phosphorylating): gapA (AL072_09105), gapA (AL072_27215).
4) D-Glyceraldehyde 3-phosphate <=> Glycerone phosphate (R01015, EC 5.3.1.1). Catalysed by triosephosphate isomerase (TIM): AL072_12890.
5) D-Glyceraldehyde 3-phosphate + Glycerone phosphate <=> D-Fructose 1,6-bisphosphate. D-Fructose 1,6-bisphosphate <=> Glycerone phosphate + D-Glyceraldehyde 3-phosphate (R01068, EC 4.1.2.13). Catalysed by fructose-bisphosphate aldolase, class II: AL072_16600; fructose-bisphosphate aldolase, class I: AL072_09080.
6) D-Fructose 1,6-bisphosphate => D-Fructose 6-phosphate. D-Fructose 1,6-bisphosphate + H2O <=> D-Fructose 6-phosphate + Orthophosphate (R00762, EC 3.1.3.11). Catalysed by fructose-1,6-bisphosphatase I / sedoheptulose-1,7-bisphosphatase: AL072_16585; fructose-1,6-bisphosphatase II / sedoheptulose-1,7-bisphosphatase: glpX (AL072_10000).
7) D-Fructose 6-phosphate + D-Glyceraldehyde 3-phosphate <=> D-Erythrose 4-phosphate + D-Xylulose 5-phosphate (R01067, EC 2.2.1.1). Catalysed by transketolase: AL072_09110, AL072_16595, AL072_26045, AL072_26050, AL072_26080.
8) D-Erythrose 4-phosphate + Glycerone phosphate => Sedoheptulose 1,7-bisphosphate. Sedoheptulose 1,7-bisphosphate <=> Glycerone phosphate + D-Erythrose 4-phosphate (R01829, EC 4.1.2.13). Catalysed by fructose-bisphosphate aldolase, class II: AL072_16600; fructose-bisphosphate aldolase, class I: AL072_09080.
9) From the product of step 7: D-Erythrose 4-phosphate + D-Fructose 6-phosphate <=> Sedoheptulose 7-phosphate + D-Glyceraldehyde 3-phosphate. Sedoheptulose 7-phosphate + D-Glyceraldehyde 3-phosphate <=> D-Erythrose 4-phosphate + D-Fructose 6-phosphate (R08575, EC 2.2.1.2). Catalysed by transaldolase: AL072_06420.
10) From the product of step 8: Sedoheptulose 1,7-bisphosphate => Sedoheptulose 7-phosphate. Sedoheptulose 1,7-bisphosphate + H2O <=> Sedoheptulose 7-phosphate + Orthophosphate (R01845, EC 3.1.3.11, 3.1.3.37). Catalysed by fructose-1,6-bisphosphatase I / sedoheptulose-1,7-bisphosphatase: AL072_16585; fructose-1,6-bisphosphatase II / sedoheptulose-1,7-bisphosphatase: glpX.
11) Sedoheptulose 7-phosphate + D-Glyceraldehyde 3-phosphate <=> D-Ribose 5-phosphate + D-Xylulose 5-phosphate (R01641, EC 2.2.1.1). Catalysed by transketolase: AL072_09110, AL072_16595, AL072_26045, AL072_26050, AL072_26080.
12) D-Ribose 5-phosphate <=> D-Ribulose 5-phosphate (R01056, EC 5.3.1.6). Catalysed by ribose 5-phosphate isomerase B: AL072_09310.
13) From the product of step 11: D-Xylulose 5-phosphate <=> D-Ribulose 5-phosphate. D-Ribulose 5-phosphate <=> D-Xylulose 5-phosphate (R01529, EC 5.1.3.1). Catalysed by ribulose-phosphate 3-epimerase: AL072_12295.
14) D-Ribulose 5-phosphate => D-Ribulose 1,5-bisphosphate. ATP + D-Ribulose 5-phosphate <=> ADP + D-Ribulose 1,5-bisphosphate (R01523, EC 2.7.1.19). Catalysed by phosphoribulokinase: AL072_16590.

Glycolysis (Embden-Meyerhof pathway), glucose => pyruvate (module M00001, complete in this genome)
1) alpha-D-Glucose => alpha-D-Glucose 6-phosphate. ATP + alpha-D-Glucose <=> ADP + alpha-D-Glucose 6-phosphate (R01786, EC 2.7.1.2). Catalysed by glucokinase: AL072_02690.
2) alpha-D-Glucose 6-phosphate <=> D-Fructose 6-phosphate (R13199, EC 5.3.1.9). Catalysed by glucose-6-phosphate isomerase: pgi (AL072_00835).
3) D-Fructose 6-phosphate => D-Fructose 1,6-bisphosphate. ATP + D-Fructose 6-phosphate <=> ADP + D-Fructose 1,6-bisphosphate (R00756, EC 2.7.1.11). Catalysed by ATP-dependent phosphofructokinase / diphosphate-dependent phosphofructokinase: AL072_11070.
4) D-Fructose 1,6-bisphosphate <=> Glycerone phosphate + D-Glyceraldehyde 3-phosphate. Reaction R01068 (AL072_16600, AL072_09080), as in step 5 of module M00165.
5) Glycerone phosphate <=> D-Glyceraldehyde 3-phosphate. Reaction R01015 (AL072_12890), as in step 4 of module M00165.
6) D-Glyceraldehyde 3-phosphate <=> 3-Phospho-D-glyceroyl phosphate. Reaction R01061 (gapA), as in step 3 of module M00165.
7) 3-Phospho-D-glyceroyl phosphate <=> 3-Phospho-D-glycerate. Reaction R01512 (pgk), as in step 2 of module M00165.
8) 3-Phospho-D-glycerate <=> 2-Phospho-D-glycerate. 2-Phospho-D-glycerate <=> 3-Phospho-D-glycerate (R01518, EC 5.4.2.11, 5.4.2.12). Catalysed by 2,3-bisphosphoglycerate-dependent phosphoglycerate mutase: gpmA (AL072_19570); 2,3-bisphosphoglycerate-independent phosphoglycerate mutase: AL072_07255.
9) 2-Phospho-D-glycerate <=> Phosphoenolpyruvate. 2-Phospho-D-glycerate <=> Phosphoenolpyruvate + H2O (R00658, EC 4.2.1.11). Catalysed by enolase 1/2/3: eno (AL072_20975), eno (AL072_26405), eno (AL072_27190).
10) Phosphoenolpyruvate => Pyruvate. ATP + Pyruvate <=> ADP + Phosphoenolpyruvate (R00200, EC 2.7.1.40). Catalysed by pyruvate kinase: AL072_13765, AL072_19425, AL072_20890, AL072_23270.

Citrate cycle (TCA cycle, Krebs cycle) (module M00009, complete in this genome)
1) Acetyl-CoA + Oxaloacetate <=> Citrate. Citrate + CoA <=> Acetyl-CoA + H2O + Oxaloacetate (R00351, EC 2.3.3.1, 2.3.3.5). Catalysed by citrate synthase: gltA (AL072_12605), AL072_18825, AL072_22395, gltA (AL072_28835); 2-methylcitrate synthase: AL072_10155.
2) Citrate => Isocitrate. Citrate <=> cis-Aconitate + H2O (R01325, EC 4.2.1.3). Catalysed by aconitate hydratase 2 / 2-methylisocitrate dehydratase: AL072_16720; aconitate hydratase A / 2-methylisocitrate dehydratase: AL072_06765. Then: Isocitrate <=> cis-Aconitate + H2O (R01900, EC 4.2.1.3). Catalysed by aconitate hydratase 2 / 2-methylisocitrate dehydratase: AL072_16720; aconitate hydratase A / 2-methylisocitrate dehydratase: AL072_06765. Alternatively: Citrate <=> Isocitrate (R01324, EC 4.2.1.3). Catalysed by aconitate hydratase 2 / 2-methylisocitrate dehydratase: AL072_16720; aconitate hydratase A / 2-methylisocitrate dehydratase: AL072_06765.
3) Isocitrate => 2-Oxoglutarate. Isocitrate + NADP+ <=> Oxalosuccinate + NADPH + H+ (R01899, EC 1.1.1.42). Catalysed by isocitrate dehydrogenase: AL072_11325, AL072_11360. Then: Oxalosuccinate <=> 2-Oxoglutarate + CO2 (R00268, EC 1.1.1.42). Catalysed by isocitrate dehydrogenase: AL072_11325, AL072_11360. Alternatively: Isocitrate + NADP+ <=> 2-Oxoglutarate + CO2 + NADPH + H+ (R00267, EC 1.1.1.42). Catalysed by isocitrate dehydrogenase: AL072_11325, AL072_11360.
4) 2-Oxoglutarate + Enzyme N6-(lipoyl)lysine => [Dihydrolipoyllysine-residue succinyltransferase] S-succinyldihydrolipoyllysine. 2-Oxoglutarate + Thiamin diphosphate <=> 3-Carboxy-1-hydroxypropyl-ThPP + CO2 (R00621, EC 1.2.4.2). Catalysed by 2-oxoglutarate dehydrogenase E1 component: sucA (AL072_02330), AL072_22090. Then: 3-Carboxy-1-hydroxypropyl-ThPP + Enzyme N6-(lipoyl)lysine <=> [Dihydrolipoyllysine-residue succinyltransferase] S-succinyldihydrolipoyllysine + Thiamin diphosphate (R03316, EC 1.2.4.2). Catalysed by 2-oxoglutarate dehydrogenase E1 component: sucA, AL072_22090. Alternatively: 2-Oxoglutarate + Enzyme N6-(lipoyl)lysine <=> [Dihydrolipoyllysine-residue succinyltransferase] S-succinyldihydrolipoyllysine + CO2 (R01700, EC 1.2.4.2). Catalysed by 2-oxoglutarate dehydrogenase E1 component: sucA, AL072_22090.
5) [Dihydrolipoyllysine-residue succinyltransferase] S-succinyldihydrolipoyllysine => Succinyl-CoA + Enzyme N6-(dihydrolipoyl)lysine. Succinyl-CoA + Enzyme N6-(dihydrolipoyl)lysine <=> CoA + [Dihydrolipoyllysine-residue succinyltransferase] S-succinyldihydrolipoyllysine (R02570, EC 2.3.1.61). Catalysed by 2-oxoglutarate dehydrogenase E2 component (dihydrolipoamide succinyltransferase): AL072_02335.
6) Enzyme N6-(dihydrolipoyl)lysine => Enzyme N6-(lipoyl)lysine. Enzyme N6-(dihydrolipoyl)lysine + NAD+ <=> Enzyme N6-(lipoyl)lysine + NADH + H+ (R07618, EC 1.8.1.4). Catalysed by dihydrolipoyl dehydrogenase: AL072_06405, AL072_12245, AL072_18795.
7) Succinyl-CoA <=> Succinate. ATP + Succinate + CoA <=> ADP + Orthophosphate + Succinyl-CoA (R00405, EC 6.2.1.5). Catalysed by succinyl-CoA synthetase alpha subunit: AL072_02325, AL072_20755; succinyl-CoA synthetase beta subunit: sucC (AL072_02320), sucC (AL072_20760).
8) Succinate <=> Fumarate. Quinone + Succinate <=> Hydroquinone + Fumarate (R02164, EC 1.3.5.1). Catalysed by succinate dehydrogenase flavoprotein subunit: AL072_03885; succinate dehydrogenase iron-sulfur subunit: AL072_03890; succinate dehydrogenase cytochrome b subunit: AL072_03875; succinate dehydrogenase membrane anchor subunit: AL072_03880.
9) Fumarate <=> (S)-Malate. (S)-Malate <=> Fumarate + H2O (R01082, EC 4.2.1.2). Catalysed by fumarate hydratase, class I: AL072_28115; fumarate hydratase, class II: AL072_11025.
10) (S)-Malate <=> Oxaloacetate. (S)-Malate + NAD+ <=> Oxaloacetate + NADH + H+ (R00342, EC 1.1.1.37). Catalysed by malate dehydrogenase: AL072_02315.

Methylcitrate cycle (module M00982, complete in this genome)
1) Oxaloacetate + Propanoyl-CoA <=> 2-Methylcitrate. 2-Methylcitrate + CoA <=> Propanoyl-CoA + Oxaloacetate + H2O (R00931, EC 2.3.3.5). Catalysed by 2-methylcitrate synthase: AL072_10155.
2) 2-Methylcitrate => 2-Methyl-trans-aconitate. 2-Methylcitrate <=> 2-Methyl-trans-aconitate + H2O (R11263, EC 4.2.1.117). Catalysed by 2-methylcitrate dehydratase (2-methyl-trans-aconitate forming): AL072_10160.
3) 2-Methyl-trans-aconitate <=> (Z)-But-2-ene-1,2,3-tricarboxylate (R11264, EC 5.3.3.-). Catalysed by 2-methylaconitate isomerase: AL072_10165.
4) (Z)-But-2-ene-1,2,3-tricarboxylate <=> (2S,3R)-3-Hydroxybutane-1,2,3-tricarboxylate. (2S,3R)-3-Hydroxybutane-1,2,3-tricarboxylate <=> (Z)-But-2-ene-1,2,3-tricarboxylate + H2O (R04425, EC 4.2.1.99). Catalysed by aconitate hydratase 2 / 2-methylisocitrate dehydratase: AL072_16720; aconitate hydratase A / 2-methylisocitrate dehydratase: AL072_06765.
5) (2S,3R)-3-Hydroxybutane-1,2,3-tricarboxylate <=> Succinate. (2S,3R)-3-Hydroxybutane-1,2,3-tricarboxylate <=> Pyruvate + Succinate (R00409, EC 4.1.3.30). Catalysed by isocitrate/methylisocitrate lyase: AL072_23530.
6) Succinate <=> Fumarate. Reaction R02164 (AL072_03885, AL072_03890, AL072_03875, AL072_03880), as in step 8 of module M00009.
7) Fumarate <=> (S)-Malate. Reaction R01082 (AL072_28115, AL072_11025), as in step 9 of module M00009.
8) (S)-Malate <=> Oxaloacetate. Reaction R00342 (AL072_02315), as in step 10 of module M00009.

Glyoxylate cycle (module M00012, complete in this genome)
1) Acetyl-CoA + Oxaloacetate <=> Citrate. Reaction R00351 (gltA, AL072_18825, AL072_22395, AL072_10155), as in step 1 of module M00009.
2) Citrate => cis-Aconitate. Reaction R01325 (AL072_16720, AL072_06765), as in step 2 of module M00009.
3) cis-Aconitate => Isocitrate. Reaction R01900 (AL072_16720, AL072_06765), as in step 2 of module M00009.
4) Isocitrate => Glyoxylate. Isocitrate <=> Succinate + Glyoxylate (R00479, EC 4.1.3.1). Catalysed by isocitrate/methylisocitrate lyase: AL072_23530.
5) Acetyl-CoA + Glyoxylate <=> (S)-Malate. (S)-Malate + CoA <=> Acetyl-CoA + H2O + Glyoxylate (R00472, EC 2.3.3.9). Catalysed by malate synthase: AL072_05955, AL072_15760.
6) (S)-Malate <=> Oxaloacetate. Reaction R00342 (AL072_02315), as in step 10 of module M00009.

Glycine cleavage system (module M00621, complete in this genome)
1) Glycine + Lipoylprotein <=> [Protein]-S8-aminomethyldihydrolipoyllysine + CO2 (R03425, EC 1.4.4.2). Catalysed by glycine cleavage system P protein (glycine dehydrogenase) subunit 1: AL072_12735; glycine cleavage system P protein (glycine dehydrogenase) subunit 2: AL072_12730.
2) [Protein]-S8-aminomethyldihydrolipoyllysine + Tetrahydrofolate <=> Dihydrolipoylprotein + 5,10-Methylenetetrahydrofolate + Ammonia (R04125, EC 2.1.2.10). Catalysed by glycine cleavage system T protein (aminomethyltransferase): gcvT (AL072_12745).
3) Dihydrolipoylprotein => Lipoylprotein. Dihydrolipoylprotein + NAD+ <=> Lipoylprotein + NADH + H+ (R03815, EC 1.8.1.4). Catalysed by dihydrolipoyl dehydrogenase: AL072_06405, AL072_12245, AL072_18795.
4) From the substrate of step 2: Glycine + Tetrahydrofolate => Ammonia + 5,10-Methylenetetrahydrofolate. Glycine + Tetrahydrofolate + NAD+ <=> 5,10-Methylenetetrahydrofolate + Ammonia + CO2 + NADH + H+ (R01221, EC 1.4.1.27). Catalysed by glycine cleavage system P protein (glycine dehydrogenase) subunit 1: AL072_12735; glycine cleavage system P protein (glycine dehydrogenase) subunit 2: AL072_12730; dihydrolipoyl dehydrogenase: AL072_06405, AL072_12245, AL072_18795; glycine cleavage system T protein (aminomethyltransferase): gcvT; glycine cleavage system H protein: AL072_12740.

Serine biosynthesis, glycerate-3P => serine (module M00020, complete in this genome)
1) 3-Phospho-D-glycerate => 3-Phosphonooxypyruvate. 3-Phospho-D-glycerate + NAD+ <=> 3-Phosphonooxypyruvate + NADH + H+ (R01513, EC 1.1.1.95). Catalysed by D-3-phosphoglycerate dehydrogenase / 2-oxoglutarate reductase: AL072_09755.
2) 3-Phosphonooxypyruvate => O-Phospho-L-serine. O-Phospho-L-serine + 2-Oxoglutarate <=> 3-Phosphonooxypyruvate + L-Glutamate (R04173, EC 2.6.1.52). Catalysed by phosphoserine aminotransferase: AL072_16815.
3) O-Phospho-L-serine => L-Serine. O-Phospho-L-serine + H2O <=> L-Serine + Orthophosphate (R00582, EC 3.1.3.3). Catalysed by phosphoserine phosphatase: AL072_08030.

Propanoyl-CoA metabolism, propanoyl-CoA => succinyl-CoA (module M00741, complete in this genome)
1) Propanoyl-CoA => (S)-Methylmalonyl-CoA. ATP + Propanoyl-CoA + HCO3- <=> ADP + Orthophosphate + (S)-Methylmalonyl-CoA (R01859, EC 6.4.1.3). Catalysed by propionyl-CoA carboxylase alpha subunit: AL072_14870; propionyl-CoA carboxylase beta subunit: AL072_14865.
2) (S)-Methylmalonyl-CoA => (R)-Methylmalonyl-CoA. (R)-Methylmalonyl-CoA <=> (S)-Methylmalonyl-CoA (R02765, EC 5.1.99.1). Catalysed by methylmalonyl-CoA/ethylmalonyl-CoA epimerase: AL072_08270.
3) (R)-Methylmalonyl-CoA <=> Succinyl-CoA (R00833, EC 5.4.99.2). Catalysed by methylmalonyl-CoA mutase: AL072_14875.

Pyruvate oxidation, pyruvate => acetyl-CoA (module M00307, complete in this genome)
1) Pyruvate + Thiamin diphosphate => 2-(alpha-Hydroxyethyl)thiamine diphosphate. Pyruvate + Thiamin diphosphate <=> 2-(alpha-Hydroxyethyl)thiamine diphosphate + CO2 (R00014, EC 1.2.4.1). Catalysed by pyruvate dehydrogenase E1 component subunit alpha: AL072_12265; pyruvate dehydrogenase E1 component subunit beta: AL072_12260; pyruvate dehydrogenase E1 component: AL072_28090.
2) 2-(alpha-Hydroxyethyl)thiamine diphosphate + Enzyme N6-(lipoyl)lysine <=> [Dihydrolipoyllysine-residue acetyltransferase] S-acetyldihydrolipoyllysine + Thiamin diphosphate (R03270, EC 1.2.4.1). Catalysed by pyruvate dehydrogenase E1 component subunit alpha: AL072_12265; pyruvate dehydrogenase E1 component subunit beta: AL072_12260; pyruvate dehydrogenase E1 component: AL072_28090.
3) [Dihydrolipoyllysine-residue acetyltransferase] S-acetyldihydrolipoyllysine => Acetyl-CoA + Enzyme N6-(dihydrolipoyl)lysine. Acetyl-CoA + Enzyme N6-(dihydrolipoyl)lysine <=> CoA + [Dihydrolipoyllysine-residue acetyltransferase] S-acetyldihydrolipoyllysine (R02569, EC 2.3.1.12). Catalysed by pyruvate dehydrogenase E2 component (dihydrolipoyllysine-residue acetyltransferase): AL072_00340, AL072_12255.
  Alternative to steps 1-3: Pyruvate => Acetyl-CoA. Pyruvate + CoA + NAD+ <=> Acetyl-CoA + CO2 + NADH + H+ (R00209, EC 1.2.1.104). Catalysed by pyruvate dehydrogenase E1 component subunit alpha: AL072_12265; pyruvate dehydrogenase E1 component subunit beta: AL072_12260; pyruvate dehydrogenase E1 component: AL072_28090; dihydrolipoyl dehydrogenase: AL072_06405, AL072_12245, AL072_18795; pyruvate dehydrogenase E2 component (dihydrolipoyllysine-residue acetyltransferase): AL072_00340, AL072_12255. Alternatively: 2 Reduced ferredoxin + Acetyl-CoA + CO2 + 2 H+ <=> 2 Oxidized ferredoxin + Pyruvate + CoA (R01196, EC 1.2.7.1). Catalysed by pyruvate-ferredoxin/flavodoxin oxidoreductase: AL072_16640. Alternatively: Pyruvate + CoA + Oxidized flavodoxin <=> Acetyl-CoA + CO2 + Reduced flavodoxin (R10866, EC 1.2.8.1). Catalysed by pyruvate-ferredoxin/flavodoxin oxidoreductase: AL072_16640.
4) Enzyme N6-(dihydrolipoyl)lysine => Enzyme N6-(lipoyl)lysine. Reaction R07618 (AL072_06405, AL072_12245, AL072_18795), as in step 6 of module M00009.

Cysteine biosynthesis, serine => cysteine (module M00021, complete in this genome)
1) L-Serine => O-Acetyl-L-serine. L-Serine + Acetyl-CoA <=> O-Acetyl-L-serine + CoA (R00586, EC 2.3.1.30). Catalysed by serine O-acetyltransferase: AL072_01090, AL072_08780, AL072_19535, AL072_23625.
2) O-Acetyl-L-serine + Hydrogen sulfide => L-Cysteine. O-Acetyl-L-serine + Hydrogen sulfide <=> L-Cysteine + Acetate (R00897, EC 2.5.1.47). Catalysed by cysteine synthase: AL072_05840, AL072_13255.

Phosphate acetyltransferase-acetate kinase pathway, acetyl-CoA => acetate (module M00579, complete in this genome)
1) Acetyl-CoA <=> Acetyl phosphate. Acetyl-CoA + Orthophosphate <=> CoA + Acetyl phosphate (R00230, EC 2.3.1.8). Catalysed by phosphate acetyltransferase: AL072_00855, AL072_27195.
2) Acetyl phosphate <=> Acetate. ATP + Acetate <=> ADP + Acetyl phosphate (R00315, EC 2.7.2.1). Catalysed by acetate kinase: AL072_00850, AL072_27200.

CAM (Crassulacean acid metabolism), light (module M00169, complete in this genome)
1) (S)-Malate <=> Pyruvate + CO2. (S)-Malate + NADP+ <=> Pyruvate + CO2 + NADPH + H+ (R00216, EC 1.1.1.40). Catalysed by malate dehydrogenase (oxaloacetate-decarboxylating)(NADP+): AL072_04450, AL072_19830.
2) Pyruvate => Phosphoenolpyruvate. ATP + Pyruvate + Orthophosphate <=> AMP + Phosphoenolpyruvate + Diphosphate (R00206, EC 2.7.9.1). Catalysed by pyruvate, orthophosphate dikinase: AL072_02390, AL072_20875.

Pentose phosphate pathway (Pentose phosphate cycle) (module M00004, partly present)
1) beta-D-Glucose 6-phosphate => D-Glucono-1,5-lactone 6-phosphate. beta-D-Glucose 6-phosphate + NADP+ <=> D-Glucono-1,5-lactone 6-phosphate + NADPH + H+ (R02736, EC 1.1.1.363, 1.1.1.49). Catalysed by glucose-6-phosphate 1-dehydrogenase: AL072_14165. Alternatively: beta-D-Glucose 6-phosphate + NAD+ <=> D-Glucono-1,5-lactone 6-phosphate + NADH + H+ (R10907, EC 1.1.1.363). Catalysed by glucose-6-phosphate 1-dehydrogenase: AL072_14165.
2) D-Glucono-1,5-lactone 6-phosphate => 6-Phospho-D-gluconate. Reaction R02035. No gene is listed for this step.
3) 6-Phospho-D-gluconate => D-Ribulose 5-phosphate. Reaction R01528 or R10221. No gene is listed for this step.
4) D-Ribulose 5-phosphate <=> D-Xylulose 5-phosphate. Reaction R01529 (AL072_12295), as in step 13 of module M00165.
5) From the product of step 3: D-Ribulose 5-phosphate <=> D-Ribose 5-phosphate. Reaction R01056 (AL072_09310), as in step 12 of module M00165.
6) D-Ribose 5-phosphate + D-Xylulose 5-phosphate <=> Sedoheptulose 7-phosphate + D-Glyceraldehyde 3-phosphate. Reaction R01641 (AL072_09110, AL072_16595, AL072_26045, AL072_26050, AL072_26080), as in step 11 of module M00165.
7) Sedoheptulose 7-phosphate + D-Glyceraldehyde 3-phosphate <=> D-Erythrose 4-phosphate + D-Fructose 6-phosphate. Reaction R08575 (AL072_06420), as in step 9 of module M00165.
8) D-Erythrose 4-phosphate + D-Xylulose 5-phosphate <=> D-Fructose 6-phosphate + D-Glyceraldehyde 3-phosphate. Reaction R01067 (AL072_09110, AL072_16595, AL072_26045, AL072_26050, AL072_26080), as in step 7 of module M00165.
9) D-Fructose 6-phosphate <=> alpha-D-Glucose 6-phosphate. Reaction R13199 (pgi), as in step 2 of module M00001.
10) alpha-D-Glucose 6-phosphate <=> beta-D-Glucose 6-phosphate (R02739, EC 5.3.1.9). Catalysed by glucose-6-phosphate isomerase: pgi.

Ethylmalonyl pathway (module M00373, partly present)
1) Acetyl-CoA <=> Acetoacetyl-CoA. 2 Acetyl-CoA <=> CoA + Acetoacetyl-CoA (R00238, EC 2.3.1.9). Catalysed by acetyl-CoA C-acetyltransferase: AL072_07380, AL072_16980, AL072_21665, AL072_21880, AL072_27160, AL072_27615, AL072_28335.
2) Acetoacetyl-CoA <=> (R)-3-Hydroxybutanoyl-CoA. (R)-3-Hydroxybutanoyl-CoA + NADP+ <=> Acetoacetyl-CoA + NADPH + H+ (R01977, EC 1.1.1.36). Catalysed by acetoacetyl-CoA reductase: AL072_07385.
3) (R)-3-Hydroxybutanoyl-CoA <=> Crotonoyl-CoA. (R)-3-Hydroxybutanoyl-CoA <=> Crotonoyl-CoA + H2O (R03027, EC 4.2.1.55). Catalysed by 3-hydroxybutyryl-CoA dehydratase: AL072_01255, AL072_21580.
4) Crotonoyl-CoA => (2S)-Ethylmalonyl-CoA. Reaction R09291. No gene is listed for this step.
5) (2S)-Ethylmalonyl-CoA <=> (2R)-Ethylmalonyl-CoA (R09979, EC 5.1.99.1). Catalysed by methylmalonyl-CoA/ethylmalonyl-CoA epimerase: AL072_08270.
6) (2R)-Ethylmalonyl-CoA => (2S)-Methylsuccinyl-CoA. Reaction R09292. No gene is listed for this step.
7) (2S)-Methylsuccinyl-CoA => 2-Methylfumaryl-CoA. (2S)-Methylsuccinyl-CoA + Electron-transferring flavoprotein <=> 2-Methylfumaryl-CoA + Reduced electron-transferring flavoprotein (R09293, EC 1.3.8.12). Catalysed by (2S)-methylsuccinyl-CoA dehydrogenase: AL072_22095.
8) 2-Methylfumaryl-CoA <=> L-erythro-3-Methylmalyl-CoA. Reaction R05076. No gene is listed for this step.
9) L-erythro-3-Methylmalyl-CoA <=> Propanoyl-CoA + Glyoxylate. Reaction R00934. No gene is listed for this step.
10) Glyoxylate <=> L-Malyl-CoA. Reaction R00473. No gene is listed for this step.
11) L-Malyl-CoA => (S)-Malate. Reaction R10612. No gene is listed for this step.
12) From the product of step 9: Propanoyl-CoA => (S)-Methylmalonyl-CoA. Reaction R01859 (AL072_14870, AL072_14865), as in step 1 of module M00741.
13) (S)-Methylmalonyl-CoA => (R)-Methylmalonyl-CoA. Reaction R02765 (AL072_08270), as in step 2 of module M00741.
14) (R)-Methylmalonyl-CoA => Succinyl-CoA. Reaction R00833 (AL072_14875), as in step 3 of module M00741.

Formaldehyde assimilation, serine pathway (module M00346, partly present)
1) Glycine => L-Serine. 5,10-Methylenetetrahydrofolate + Glycine + H2O <=> Tetrahydrofolate + L-Serine (R00945, EC 2.1.2.1). Catalysed by glycine hydroxymethyltransferase: glyA (AL072_09315).
2) L-Serine => Hydroxypyruvate. Reaction R00588. No gene is listed for this step.
3) Hydroxypyruvate => D-Glycerate. D-Glycerate + NAD+ <=> Hydroxypyruvate + NADH + H+ (R01388, EC 1.1.1.29). Catalysed by glycerate dehydrogenase: AL072_26075.
4) D-Glycerate => 2-Phospho-D-glycerate. D-Glycerate + ATP <=> 2-Phospho-D-glycerate + ADP (R08572, EC 2.7.1.165). Catalysed by glycerate 2-kinase: AL072_24745, AL072_26410.
5) 2-Phospho-D-glycerate <=> Phosphoenolpyruvate. Reaction R00658 (eno), as in step 9 of module M00001.
6) Phosphoenolpyruvate => Oxaloacetate. Orthophosphate + Oxaloacetate <=> H2O + Phosphoenolpyruvate + CO2 (R00345, EC 4.1.1.31). Catalysed by phosphoenolpyruvate carboxylase: AL072_28965.
7) Oxaloacetate <=> (S)-Malate. Reaction R00342 (AL072_02315), as in step 10 of module M00009.
8) (S)-Malate => L-Malyl-CoA. Reaction R01256. No gene is listed for this step.
9) L-Malyl-CoA <=> Glyoxylate. Reaction R00473. No gene is listed for this step.
10) Glyoxylate => Glycine. Reaction R00588. No gene is listed for this step.

Semi-phosphorylative Entner-Doudoroff pathway, gluconate => glycerate-3P (module M00308, partly present)
1) D-Gluconic acid => 2-Dehydro-3-deoxy-D-gluconate. Reaction R01538. No gene is listed for this step.
2) 2-Dehydro-3-deoxy-D-gluconate => 2-Dehydro-3-deoxy-6-phospho-D-gluconate. ATP + 2-Dehydro-3-deoxy-D-gluconate <=> ADP + 2-Dehydro-3-deoxy-6-phospho-D-gluconate (R01541, EC 2.7.1.45). Catalysed by 2-dehydro-3-deoxygluconokinase: AL072_24840.
3) 2-Dehydro-3-deoxy-6-phospho-D-gluconate <=> D-Glyceraldehyde 3-phosphate + Pyruvate (R05605, EC 4.1.2.14). Catalysed by 2-dehydro-3-deoxyphosphogluconate aldolase / (4S)-4-hydroxy-2-oxoglutarate aldolase: AL072_28870.
4) D-Glyceraldehyde 3-phosphate <=> 3-Phospho-D-glyceroyl phosphate. Reaction R01061 (gapA), as in step 3 of module M00165.
5) 3-Phospho-D-glyceroyl phosphate <=> 3-Phospho-D-glycerate. Reaction R01512 (pgk), as in step 2 of module M00165.

Further reactions
  Acetyl-CoA => Malonyl-CoA. ATP + Acetyl-CoA + HCO3- <=> ADP + Orthophosphate + Malonyl-CoA (R00742, EC 6.4.1.2). Catalysed by acetyl-CoA carboxylase, biotin carboxylase subunit: AL072_09900, AL072_22020, AL072_25835; acetyl-CoA carboxylase carboxyl transferase subunit alpha: AL072_05945; acetyl-CoA carboxylase carboxyl transferase subunit beta: AL072_04075; acetyl-CoA carboxylase biotin carboxyl carrier protein: AL072_09895, AL072_22025, AL072_25780, AL072_25820.
  2-Methylfumaryl-CoA <=> 3-Methylfumaryl-CoA (R09283, EC 5.4.1.3). Catalysed by 2-methylfumaryl-CoA isomerase: AL072_22110.
  3-Methylfumaryl-CoA => (3S)-Citramalyl-CoA. 3-Methylfumaryl-CoA + H2O <=> (3S)-Citramalyl-CoA (R09282, EC 4.2.1.153). Catalysed by 3-methylfumaryl-CoA hydratase: AL072_22055.
  Crotonoyl-CoA <=> (S)-3-Hydroxybutanoyl-CoA. (S)-3-Hydroxybutanoyl-CoA <=> Crotonoyl-CoA + H2O (R03026, EC 4.2.1.150). Catalysed by short-chain-enoyl-CoA hydratase: AL072_16235, AL072_16340.
  (S)-3-Hydroxybutanoyl-CoA <=> Acetoacetyl-CoA. (S)-3-Hydroxybutanoyl-CoA + NAD+ <=> Acetoacetyl-CoA + NADH + H+ (R01975, EC 1.1.1.35). Catalysed by 3-hydroxyacyl-CoA dehydrogenase: AL072_14265, AL072_15435, AL072_22465.
  D-Ribulose 1,5-bisphosphate => 2-Phosphoglycolate + 3-Phospho-D-glycerate. D-Ribulose 1,5-bisphosphate + Oxygen <=> 3-Phospho-D-glycerate + 2-Phosphoglycolate (R03140, EC 4.1.1.39). Catalysed by ribulose-bisphosphate carboxylase large chain: rbcL; ribulose-bisphosphate carboxylase small chain: AL072_16575.
  Hydrogen peroxide => Oxygen. 2 Hydrogen peroxide <=> Oxygen + 2 H2O (R00009, EC 1.11.1.6). Catalysed by catalase: AL072_15275.
  CO2 <=> Formylmethanofuran. Formylmethanofuran + 2 Oxidized ferredoxin + H2O <=> Methanofuran + 2 Reduced ferredoxin + CO2 + 2 H+ (R03015, EC 1.2.7.12). Catalysed by formylmethanofuran dehydrogenase subunit A: AL072_27055; formylmethanofuran dehydrogenase subunit B: AL072_27060; formylmethanofuran dehydrogenase subunit C: AL072_27045.
  Formylmethanofuran => 5-Formyl-5,6,7,8-tetrahydromethanopterin. Formylmethanofuran + 5,6,7,8-Tetrahydromethanopterin <=> Methanofuran + 5-Formyl-5,6,7,8-tetrahydromethanopterin (R03390, EC 2.3.1.101). Catalysed by formylmethanofuran--tetrahydromethanopterin N-formyltransferase: AL072_27050.
  5-Formyl-5,6,7,8-tetrahydromethanopterin <=> 5,10-Methenyltetrahydromethanopterin. 5,10-Methenyltetrahydromethanopterin + H2O <=> 5-Formyl-5,6,7,8-tetrahydromethanopterin + H+ (R03464, EC 3.5.4.27). Catalysed by methenyltetrahydromethanopterin cyclohydrolase: AL072_27075.
  Acetate => Acetyl-CoA. ATP + Acetate + CoA <=> AMP + Diphosphate + Acetyl-CoA (R00235, EC 6.2.1.1). Catalysed by acetyl-CoA synthetase: AL072_06775, AL072_19860, AL072_21690, AL072_28255.
  CO2 => Formate. CO2 + Hydrogen <=> Formate (R12754, EC 1.17.98.5). Catalysed by formate dehydrogenase (hydrogenase) / hydrogen-dependent carbon dioxide reductase: AL072_26625.
  10-Formyltetrahydrofolate => 5,10-Methenyltetrahydrofolate. 5,10-Methenyltetrahydrofolate + H2O <=> 10-Formyltetrahydrofolate + H+ (R01655, EC 3.5.4.9). Catalysed by methylenetetrahydrofolate dehydrogenase (NADP+) / methenyltetrahydrofolate cyclohydrolase: AL072_03465.
  5,10-Methenyltetrahydrofolate => 5,10-Methylenetetrahydrofolate. 5,10-Methylenetetrahydrofolate + NADP+ <=> 5,10-Methenyltetrahydrofolate + NADPH (R01220, EC 1.5.1.5). Catalysed by methylenetetrahydrofolate dehydrogenase (NADP+) / methenyltetrahydrofolate cyclohydrolase: AL072_03465.
  5,10-Methylenetetrahydrofolate => 5-Methyltetrahydrofolate. 5-Methyltetrahydrofolate + NAD+ <=> 5,10-Methylenetetrahydrofolate + NADH + H+ (R07168, EC 1.5.1.54). Catalysed by methylenetetrahydrofolate reductase (NADH): AL072_00270.
  Propanoyl-CoA => Propenoyl-CoA. Electron-transferring flavoprotein + Propanoyl-CoA <=> Reduced electron-transferring flavoprotein + Propenoyl-CoA (R04432, EC 1.3.8.1). Catalysed by butyryl-CoA dehydrogenase: AL072_28330.
  3-Oxopropanoate => Acetyl-CoA. 3-Oxopropanoate + CoA + NAD+ <=> Acetyl-CoA + CO2 + NADH + H+ (R00705, EC 1.2.1.18, 1.2.1.27). Catalysed by malonate-semialdehyde dehydrogenase (acetylating) / methylmalonate-semialdehyde dehydrogenase: AL072_18620, AL072_20260, AL072_23030.
  3-Oxopropanoate => Acetyl-CoA. 3-Oxopropanoate + CoA + NADP+ <=> Acetyl-CoA + CO2 + NADPH + H+ (R00706, EC 1.2.1.18). Catalysed by malonate-semialdehyde dehydrogenase (acetylating) / methylmalonate-semialdehyde dehydrogenase: AL072_18620, AL072_20260, AL072_23030.
  6-Phospho-D-gluconate => 2-Dehydro-3-deoxy-6-phospho-D-gluconate. 6-Phospho-D-gluconate <=> 2-Dehydro-3-deoxy-6-phospho-D-gluconate + H2O (R02036, EC 4.2.1.12). Catalysed by phosphogluconate dehydratase: AL072_14170.
  Methanol => Formaldehyde. Methanol + 2 Ferricytochrome cL <=> Formaldehyde + 2 Ferrocytochrome cL + 2 H+ (R01146, EC 1.1.2.7). Catalysed by methanol dehydrogenase (cytochrome c) subunit 1: AL072_18670; methanol dehydrogenase (cytochrome c) subunit 2: AL072_18685.
  D-Ribose 5-phosphate <=> 5-Phospho-alpha-D-ribose 1-diphosphate. ATP + D-Ribose 5-phosphate <=> AMP + 5-Phospho-alpha-D-ribose 1-diphosphate (R01049, EC 2.7.6.1). Catalysed by ribose-phosphate pyrophosphokinase: AL072_07795, AL072_29165.
  Butanoyl-CoA => Crotonoyl-CoA. Butanoyl-CoA + FAD <=> FADH2 + Crotonoyl-CoA (R01175, EC 1.3.8.1). Catalysed by butyryl-CoA dehydrogenase: AL072_28330.
  (S)-3-Hydroxybutanoyl-CoA <=> Acetoacetyl-CoA. (S)-3-Hydroxybutanoyl-CoA + NADP+ <=> Acetoacetyl-CoA + NADPH + H+ (R01976, EC 1.1.1.157). Catalysed by 3-hydroxybutyryl-CoA dehydrogenase: AL072_16230, AL072_16305, AL072_16320, AL072_16325, AL072_16510, AL072_23985, AL072_28615, AL072_30080.
  2-Oxoglutarate => Succinyl-CoA. 2-Oxoglutarate + CoA + NAD+ <=> Succinyl-CoA + CO2 + NADH + H+ (R08549, EC 1.2.1.105). Catalysed by 2-oxoglutarate dehydrogenase E1 component: sucA, AL072_22090; dihydrolipoyl dehydrogenase: AL072_06405, AL072_12245, AL072_18795; 2-oxoglutarate dehydrogenase E2 component (dihydrolipoamide succinyltransferase): AL072_02335.
  alpha-D-Glucose 6-phosphate <=> beta-D-Fructose 6-phosphate (R02740, EC 5.3.1.9). Catalysed by glucose-6-phosphate isomerase: pgi.
  L-Serine => Ammonia + Pyruvate. L-Serine <=> Pyruvate + Ammonia (R00220, EC 4.3.1.19). Catalysed by threonine dehydratase: AL072_13030, AL072_17140, eutB (AL072_17675).
  Formylmethanofuran => Formate. Formylmethanofuran + H2O <=> Formate + Methanofuran (R08060, EC 1.2.7.12). Catalysed by formylmethanofuran dehydrogenase subunit A: AL072_27055; formylmethanofuran dehydrogenase subunit B: AL072_27060; formylmethanofuran dehydrogenase subunit C: AL072_27045.
  Formate => CO2. Formate + NAD+ <=> H+ + CO2 + NADH (R00519, EC 1.17.1.9). Catalysed by formate dehydrogenase major subunit: AL072_00695, AL072_23925, AL072_26010; formate dehydrogenase iron-sulfur subunit: AL072_00690, AL072_21040, AL072_23930, AL072_26015; formate dehydrogenase subunit delta: AL072_28350; formate dehydrogenase subunit gamma: AL072_00680, AL072_23935, AL072_26020.
  5,10-Methylenetetrahydromethanopterin => 5,10-Methenyltetrahydromethanopterin. 5,10-Methylenetetrahydromethanopterin + NADP+ <=> 5,10-Methenyltetrahydromethanopterin + NADPH (R08059, EC 1.5.1.-). Catalysed by methylene-tetrahydromethanopterin dehydrogenase: AL072_27070.
  D-Gluconic acid => 6-Phospho-D-gluconate. ATP + D-Gluconic acid <=> ADP + 6-Phospho-D-gluconate (R01737, EC 2.7.1.12). Catalysed by gluconokinase: AL072_15225, AL072_23735.
  Formaldehyde => Formate. S-Formylglutathione + H2O <=> Formate + Glutathione (R00527, EC 3.1.2.12). Catalysed by S-formylglutathione hydrolase: AL072_17060.
  Formaldehyde => Formate. S-(Hydroxymethyl)glutathione + NAD+ <=> S-Formylglutathione + NADH + H+ (R06983, EC 1.1.1.284). Catalysed by S-(hydroxymethyl)glutathione dehydrogenase / alcohol dehydrogenase: AL072_17055, AL072_26810.
  Formaldehyde => 5,10-Methylenetetrahydromethanopterin. 5,6,7,8-Tetrahydromethanopterin + Formaldehyde <=> 5,10-Methylenetetrahydromethanopterin + H2O (R08058, EC 4.2.1.147). Catalysed by 5,6,7,8-tetrahydromethanopterin hydro-lyase: AL072_27025.
  Formamide => Formate + Ammonia. Formamide + H2O <=> Formate + Ammonia (R00524, EC 3.5.1.49). Catalysed by formamidase: AL072_30770.

Modules complete in this genome
  Serine biosynthesis, glycerate-3P => serine (M00020)
  Cysteine biosynthesis, serine => cysteine (M00021)
  Citrate cycle, first carbon oxidation, oxaloacetate => 2-oxoglutarate (M00010)
  Citrate cycle, second carbon oxidation, 2-oxoglutarate => oxaloacetate (M00011)
  Glyoxylate cycle (M00012)
  Glycolysis, core module involving three-carbon compounds (M00002)
  PRPP biosynthesis, ribose-5P => PRPP (M00005)
  Glycolysis (Embden-Meyerhof pathway), glucose => pyruvate (M00001)
  Pentose phosphate pathway, non-oxidative phase, fructose-6P => ribose-5P (M00007)
  Citrate cycle (TCA cycle, Krebs cycle) (M00009)
  Propanoyl-CoA metabolism, propanoyl-CoA => succinyl-CoA (M00741)
  Glycine cleavage system (M00621)
  Phosphate acetyltransferase-acetate kinase pathway, acetyl-CoA => acetate (M00579)
  CAM (Crassulacean acid metabolism), dark (M00168)
  Pyruvate oxidation, pyruvate => acetyl-CoA (M00307)
  Reductive pentose phosphate cycle (Calvin cycle) (M00165)
  CAM (Crassulacean acid metabolism), light (M00169)
  Methylcitrate cycle (M00982)
